(bigg2-bar)-(iAF692).seqplus (SystemsBioinformatics/cbmpy-metadraft): Cysteine Metabolism
Organism: an organism or community that the file does not name
6 reactions and 6 genes.

reaction | equation | compartment | EC | gene rule | PMID
PAPSR: Phosphoadenylyl-sulfate reductase (thioredoxin) | 3'-Phosphoadenylyl sulfate + Reduced thioredoxin -> Sulfite + 2 H+ + Oxidized thioredoxin + Adenosine 3',5'-bisphosphate | cytosol | 1.8.4.8 | Mbar_A0559 or Mbar_A2943 | -
TSR | Thiosulfate + H2 -> Sulfite + Hydrogen sulfide | cytosol | - | - | -
CYSS: Cysteine synthase | Hydrogen sulfide + O-Acetyl-L-serine <-> Acetate + L-Cysteine + H+ | cytosol | 2.5.1.47, 2.5.1.65 | Mbar_A2422 | -
CYSDS: Cysteine Desulfhydrase | H2O + L-Cysteine -> Pyruvate + Hydrogen sulfide + Ammonium | cytosol | 4.4.1.1, 4.4.1.28, 4.4.1.8 | Mbar_A3023 | -
CYSTRS: Cysteinyl-tRNA synthetase | TRNA(Cys) + L-Cysteine + ATP -> Diphosphate + L-Cysteinyl-tRNA(Cys) + AMP | cytosol | 6.1.1.15, 6.1.1.16 | Mbar_A1653 | -
SERAT: Serine O-acetyltransferase | Acetyl-CoA + L-Serine <-> O-Acetyl-L-serine + CoA | cytosol | 2.3.1.30 | Mbar_A2421 | -

Genes: Mbar_A0559, Mbar_A2943, Mbar_A3023, Mbar_A2422, Mbar_A2421, Mbar_A1653